Pathway: Carbapenem biosynthesis - Burkholderia pseudomallei NAU35A-3
KEGG pathway bpsa00332
Organism: Burkholderia pseudomallei NAU35A-3 (Prokaryotes > Bacteria > Betaproteobacteria > Burkholderia)
The steps and any description are KEGG's general ones. This genome's genes are matched to them by orthology.
Class: Metabolism > Biosynthesis of other secondary metabolites

Carbapenems are broad-spectrum beta-lactam antibiotics, which are often considered as the antibiotics of last resort. A naturally occurring carbapenem, thienamycin, was first discovered in Streptomyces cattleya. This diagram shows how a simple carbapenem, carbapenem-3-carboxylate, is synthesized from malonyl-CoA and pyrroline-5-carboxylate. For structurally complex carbapenems, such as thienamycin, olivanic acid, epi-thienamycin and carbapenems of the OA-6129 group, uncertainty remains about the mechanism and timing for the inversion of the C-5 carbapenam bridgehead, the desaturation of the C-2/C-3 bond and the attachment of the C-2 and C-6 side chains.

Reactions
L-Glutamate => L-Glutamyl 5-phosphate. ATP + L-Glutamate <=> ADP + L-Glutamyl 5-phosphate (R00239, EC 2.7.2.11). Catalysed by glutamate 5-kinase: proB (BBU_2555).
L-Glutamyl 5-phosphate => L-Glutamate 5-semialdehyde. L-Glutamate 5-semialdehyde + Orthophosphate + NADP+ <=> L-Glutamyl 5-phosphate + NADPH + H+ (R03313, EC 1.2.1.41). Catalysed by glutamate-5-semialdehyde dehydrogenase: proA (BBU_2623).
